31800 (SBRG/Pseudomonas_putida_GEMs): Reactions with no subsystem
Organism: an organism or community that the file does not name
54 reactions and 57 genes.

- 3'-Phosphoadenylylselenate + Reduced thioredoxin → 2 H+ + Adenosine 3',5'-bisphosphate + Selenite + Oxidized thioredoxin in the cytosol. phosphoadenylyl selenate reductase thioredoxin (EC 1.8.4.8), encoded by (PP_2328 and PP_5215) or (PP_2328 and PP_5069) or (PP_2328 and PP_0510).
- CoA + S Succinyldihydrolipoamide ⇌ Dihydrolipoamide + Succinyl-CoA in the cytosol. oxoglutarate dehydrogenase dihydrolipoamide S succinyltransferase reversible (EC 2.3.1.61), encoded by PP_4188.
- 0.000223 10-Formyltetrahydrofolate [cytosol] + 0.000223 [2Fe-2S] iron-sulfur cluster [cytosol] + 0.000223 [4Fe-4S] iron-sulfur cluster [cytosol] + 0.000223 5-Methyltetrahydrofolate [cytosol] + 0.000279 Acetyl-CoA [cytosol] + 0.598267 L-Alanine [cytosol] + 0.000223 S-Adenosyl-L-methionine [cytosol] + 0.354251 L-Arginine [cytosol] + 0.158931 L-Asparagine [cytosol] + 0.284685 L-Aspartate [cytosol] + 46.9189 ATP [cytosol] + 0.000223 Biotinyl 5 AMP [cytosol] + 0.004226 Calcium [cytosol] + 0.000223 Chorismate [cytosol] + 0.004226 Chloride [cytosol] + 0.000167 CoA [cytosol] + 0.002817 Co2+ [cytosol] + 0.159783 CTP [cytosol] + 0.002817 Copper [cytosol] + 0.055652 L-Cysteine [cytosol] + 0.010804 DATP [cytosol] + 0.01721 DCTP [cytosol] + 0.017423 DGTP [cytosol] + 0.010854 DTTP [cytosol] + 0.000223 FAD [cytosol] + 0.00634 Fe2+ [cytosol] + 0.00634 Iron (Fe3+) [cytosol] + 0.251507 L-Glutamine [cytosol] + 0.301809 L-Glutamate [cytosol] + 0.431309 Glycine [cytosol] + 0.210704 GTP [cytosol] + 41.3974 H2O [cytosol] + 0.000223 Heme O [cytosol] + 0.126289 L-Histidine [cytosol] + 0.244551 L-Isoleucine [cytosol] + 0.158509 Potassium [cytosol] + 0.628769 L-Leucine [cytosol] + 3e-06 Lipoate (protein bound) [cytosol] + 0.180336 L-Lysine [cytosol] + 3.1e-05 Malonyl CoA [cytosol] + 0.122008 L-Methionine [cytosol] + 0.007044 Magnesium [cytosol] + 0.000223 5,10-Methylenetetrahydrofolate [cytosol] + 0.002817 Molybdate [cytosol] + 0.012699 Two disacharide linked murein units, pentapeptide crosslinked tetrapeptide (A2pm->D-ala) (middle of chain) [compartment p] + 0.003522 Sodium [cytosol] + 0.001786 NAD+ [cytosol] + 4.4e-05 NADH [cytosol] + 0.000111 NADP+ [cytosol] + 0.000335 NADPH [cytosol] + 0.010567 Ammonium [cytosol] + 0.002817 Nickel [cytosol] + 0.00858 Phosphatidylethanolamine (dihexadecanoyl, n-C16:0) [cytosol] + 0.042623 Phosphatidylethanolamine (dihexadec-9enoyl, n-C16:1) [cytosol] + 0.002855 Phosphatidylethanolamine (dioctadecanoyl, n-C18:0) [cytosol] + 0.019426 Phosphatidylethanolamine (dioctadec-11-enoyl, n-C18:1) [cytosol] + 0.004743 Phosphatidylglycerol (dihexadecanoyl, n-C16:0) [cytosol] + 0.023561 Phosphatidylglycerol (dihexadec-9-enoyl, n-C16:1) [cytosol] + 0.001578 Phosphatidylglycerol (dioctadecanoyl, n-C18:0) [cytosol] + 0.010738 Phosphatidylglycerol (dioctadec-11-enoyl, n-C18:1) [cytosol] + 0.191038 L-Phenylalanine [cytosol] + 0.000223 Protoheme [cytosol] + 0.011635 Phospho 6 heptosyl 1 3 ethanolaminephosphate 2 phospho 4 heptosyl 1 5 kdo2 lipidA [cytosol] + 0.26328 L-Proline [cytosol] + 0.03327 Putrescine [cytosol] + 0.000223 Pyridoxal 5'-phosphate [cytosol] + 0.000223 Ubiquinol-8 [cytosol] + 0.000223 Riboflavin [cytosol] + 0.301274 L-Serine [cytosol] + 0.000223 Siroheme [cytosol] + 0.003522 Sulfate [cytosol] + 9.8e-05 Succinyl-CoA [cytosol] + 0.000223 5,6,7,8-Tetrahydrofolate [cytosol] + 0.256324 L-Threonine [cytosol] + 0.077592 L-Tryptophan [cytosol] + 0.135921 L-Tyrosine [cytosol] + 5.5e-05 Undecaprenyl diphosphate [cytosol] + 0.143215 UTP [cytosol] + 0.389034 L-Valine [cytosol] + 0.002817 Zinc [cytosol] → 46.7502 ADP [cytosol] + 46.7502 H+ [cytosol] + 46.7467 Phosphate [cytosol] + 0.73868 Diphosphate [cytosol]. Biomass P putida KT2440 aa DNA RNA ATP murein FA ions, no gene assigned.
- 0.000223 10-Formyltetrahydrofolate [cytosol] + 0.000223 [2Fe-2S] iron-sulfur cluster [cytosol] + 0.000223 [4Fe-4S] iron-sulfur cluster [cytosol] + 0.000223 5-Methyltetrahydrofolate [cytosol] + 0.000279 Acetyl-CoA [cytosol] + 0.000223 Adenosylcobalamin [cytosol] + 0.598267 L-Alanine [cytosol] + 0.000223 S-Adenosyl-L-methionine [cytosol] + 0.354251 L-Arginine [cytosol] + 0.158931 L-Asparagine [cytosol] + 0.284685 L-Aspartate [cytosol] + 46.9189 ATP [cytosol] + 0.000223 Bis-molybdopterin guanine dinucleotide [cytosol] + 0.000223 Biotinyl 5 AMP [cytosol] + 0.004226 Calcium [cytosol] + 0.000223 Chorismate [cytosol] + 0.004226 Chloride [cytosol] + 1.8e-05 Cardiolipin (tetratetradecanoyl, n-C14:0) [compartment p] + 0.000578 Cardiolipin (tetrahexadecanoyl, n-C16:0) [compartment p] + 0.002873 Cardiolipin (tetrahexadec-9-enoyl, n-C16:1) [compartment p] + 0.000192 Cardiolipin (tetraoctadecanoyl, n-C18:0) [compartment p] + 0.001309 Cardiolipin (tetraoctadec-11-enoyl, n-C18:1) [compartment p] + 0.000167 CoA [cytosol] + 0.002817 Co2+ [cytosol] + 0.00041 Cyclopropane phosphatidylethanolamine (dihexadec-9,10-cyclo-anoyl, n-C16:0 cyclo) [cytosol] + 0.000226 Cyclopropane phosphatidylglycerol (dihexadec-9,10-cyclo-anoyl, n-C16:0 cyclo) [cytosol] + 0.159783 CTP [cytosol] + 0.002817 Copper [cytosol] + 0.055652 L-Cysteine [cytosol] + 0.010804 DATP [cytosol] + 0.01721 DCTP [cytosol] + 0.017423 DGTP [cytosol] + 0.010854 DTTP [cytosol] + 0.000223 FAD [cytosol] + 0.00634 Fe2+ [cytosol] + 0.00634 Iron (Fe3+) [cytosol] + 0.251507 L-Glutamine [cytosol] + 0.301809 L-Glutamate [cytosol] + 0.431309 Glycine [cytosol] + 0.000223 Reduced glutathione [cytosol] + 0.210704 GTP [cytosol] + 41.3974 H2O [cytosol] + 0.000223 Heme O [cytosol] + 0.126289 L-Histidine [cytosol] + 0.244551 L-Isoleucine [cytosol] + 0.158509 Potassium [cytosol] + 0.628769 L-Leucine [cytosol] + 0.000223 Lipoate (protein bound) [cytosol] + 0.008696 Lipopolysacharide LPS from P putida KT2440 [extracellular space] + 0.180336 L-Lysine [cytosol] + 3.1e-05 Malonyl CoA [cytosol] + 0.122008 L-Methionine [cytosol] + 0.007044 Magnesium [cytosol] + 0.000223 5,10-Methylenetetrahydrofolate [cytosol] + 0.002817 Manganese [cytosol] + 0.002817 Molybdate [cytosol] + 0.000223 Molybdopterin guanine dinucleotide [cytosol] + 0.001979 Two linked disacharide tripeptide murein units (uncrosslinked, middle of chain) [compartment p] + 0.000326 Two disacharide linked murein units, tripeptide crosslinked tetrapeptide (A2pm->D-ala) (middle of chain) [compartment p] + 0.007917 Two linked disacharide tetrapeptide murein units (uncrosslinked, middle of chain) [compartment p] + 0.002941 Two disacharide linked murein units, tetrapeptide corsslinked tetrapeptide (A2pm->D-ala) (middle of chain) [compartment p] + 6.6e-05 Three disacharide linked murein units (tetrapeptide crosslinked tetrapeptide (A2pm->D-ala) & tetrapeptide corsslinked tetrapeptide (A2pm->D-ala)) (middle of chain) [compartment p] + 0.003522 Sodium [cytosol] + 0.001786 NAD+ [cytosol] + 4.4e-05 NADH [cytosol] + 0.000111 NADP+ [cytosol] + 0.000335 NADPH [cytosol] + 0.010567 Ammonium [cytosol] + 0.002817 Nickel [cytosol] + 0.000251 Phosphatidylethanolamine (ditetradecanoyl, n-C14:0) [cytosol] + 0.007882 Phosphatidylethanolamine (dihexadecanoyl, n-C16:0) [cytosol] + 0.039155 Phosphatidylethanolamine (dihexadec-9enoyl, n-C16:1) [cytosol] + 0.002622 Phosphatidylethanolamine (dioctadecanoyl, n-C18:0) [cytosol] + 0.017845 Phosphatidylethanolamine (dioctadec-11-enoyl, n-C18:1) [cytosol] + 0.000138 Phosphatidylglycerol (ditetradecanoyl, n-C14:0) [cytosol] + 0.004354 Phosphatidylglycerol (dihexadecanoyl, n-C16:0) [cytosol] + 0.021632 Phosphatidylglycerol (dihexadec-9-enoyl, n-C16:1) [cytosol] + 0.001449 Phosphatidylglycerol (dioctadecanoyl, n-C18:0) [cytosol] + 0.009859 Phosphatidylglycerol (dioctadec-11-enoyl, n-C18:1) [cytosol] + 0.191038 L-Phenylalanine [cytosol] + 0.000223 Protoheme [cytosol] + 0.000223 Reduced pyrroloquinoline-quinone [cytosol] + 0.26328 L-Proline [cytosol] + 0.03327 Putrescine [cytosol] + 0.000223 Pyridoxal 5'-phosphate [cytosol] + 0.000223 Pyoverdine P putida specific [extracellular space] + 0.000223 Ubiquinol-8 [cytosol] + 0.000223 Riboflavin [cytosol] + 0.301274 L-Serine [cytosol] + 0.000223 Siroheme [cytosol] + 0.003522 Sulfate [cytosol] + 9.8e-05 Succinyl-CoA [cytosol] + 0.000223 5,6,7,8-Tetrahydrofolate [cytosol] + 0.000223 Tetrahydromonapterin [cytosol] + 0.000223 Thiamine diphosphate [cytosol] + 0.256324 L-Threonine [cytosol] + 0.077592 L-Tryptophan [cytosol] + 0.135921 L-Tyrosine [cytosol] + 5.5e-05 Undecaprenyl diphosphate [cytosol] + 0.143215 UTP [cytosol] + 0.389034 L-Valine [cytosol] + 0.002817 Zinc [cytosol] → 46.7502 ADP [cytosol] + 46.7502 H+ [cytosol] + 46.7467 Phosphate [cytosol] + 0.73868 Diphosphate [cytosol]. Biomass P putida KT2440 aa DNA RNA ATP murein FA ions soluble, no gene assigned.
- Ethanol + Pyrroloquinoline-quinone → Acetaldehyde + Reduced pyrroloquinoline-quinone in the compartment p. alcohol dehydrogenase forward rxn ethanol acetaldehyde (EC 1.1.1.1), encoded by PP_2674.
- 2 Hydrogen peroxide → 2 H2O + O2 in the compartment p. catalase periplasm (EC 1.11.1.6), encoded by PP_0481.
- 2 H+ + NADH + O2 + Precorrin 3 A → H2O + NAD+ + Precorrin 3B in the cytosol. Precorrin 3B synthase CobG, encoded by PP_4829.
- FAD + H2O + D-phenylalanine → FADH2 + Ammonium + Phenylpyruvate in the cytosol. D Amino acid dehydrogenase phe D (EC 1.4.99.1), encoded by PP_5270.
- Dihydromonapterin + H+ + NADH → NAD+ + Tetrahydromonapterin in the cytosol. Dihydromonapterin reductase, encoded by nfnB [PP_2432].
- 3-Dehydroquinate ⇌ 3-Dehydroshikimate + H2O in the cytosol. 3 dehydroquinate dehydratase (EC 4.2.1.10), encoded by PP_2407.
- Protein disulfide isomerase II (oxidized) + 2 Reduced glutathione → Protein disulfide isomerase II (reduced) + Oxidized glutathione in the compartment p. DsbCglutathione thiotransferase, encoded by PP_1469.
- Fused thiol:disulfide interchange protein (oxidized) + Reduced thioredoxin → Fused thiol:disulfide interchange protein (reduced) + Oxidized thioredoxin in the cytosol. DsbD reductase, encoded by (PP_0561 and PP_5215) or (PP_0561 and PP_0510) or (PP_0561 and PP_5069) or (PP_4235 and PP_5215) or (PP_4235 and PP_0510) or (PP_4235 and PP_5069).
- Periplasmic disulfide isomerase/thiol-disulphide oxidase (oxidized) + 2 Reduced glutathione → Periplasmic disulfide isomerase/thiol-disulphide oxidase (reduced) + Oxidized glutathione in the compartment p. DsbGglutathione thiotransferase, encoded by PP_4237.
- (S)-3-Hydroxybutanoyl-CoA ⇌ (R)-3-Hydroxybutyryl-CoA in the cytosol. 3 hydroxyacyl CoA dehydratase 3 hydroxybutanoyl CoA (EC 5.1.2.3), encoded by PP_2136.
- (R)-3-Hydroxybutyryl-CoA + H2O → (R)-3-Hydroxybutanoate + CoA + H+ in the cytosol. R hydroxy acyl CoA thioesterase C40, encoded by PP_4762.
- FMN + H+ + NADPH ⇌ Reduced FMN + NADP+ in the cytosol. FMN reductase, encoded by PP_1638.
- H+ + Bicarbonate ⇌ Carbonic acid in the cytosol. carboxylic acid dissociation, encoded by PP_s0001. MetaNetX MNXR100483.
- 3-Hydroxypentoyl-CoA + NAD+ → 3-Ocopentanoyl-CoA + H+ + NADH in the cytosol. 3 hydroxyacyl CoA dehydrogenase 3 oxovaleryl CoA (EC 1.1.1.35), encoded by PP_2214 or PP_2136.
- 3-Ocopentanoyl-CoA + CoA → Acetyl-CoA + Propanoyl-CoA in the cytosol. acetyl CoA C acyltransferase 3 oxovaleryl CoA (EC 2.3.1.16), encoded by PP_2137 or PP_2215.
- Acetyl-CoA + Methionine sulfoximine → N Acetylmethionine sulfoximine + CoA + H+ in the cytosol. L_Aminoacid acyltransferase, encoded by PP_4846.
- 5-Hydroxyisourate + H2O ⇌ 5-Hydroxy-2-oxo-4-ureido-2,5-dihydro-1H-imidazole-5-carboxylate in the cytosol. hydroxyisourate hydrolase, encoded by PP_4285.
- 3-Oxohexanoyl-CoA + CoA → Acetyl-CoA + Butanoyl-CoA in the cytosol. 3 ketoacyl CoA thiolase (EC 2.3.1.16), encoded by PP_2137 or PP_2215.
- 3-Oxooctanoyl-CoA + CoA → Acetyl-CoA + Hexanoyl-CoA (n-C6:0CoA) in the cytosol. 3 ketoacyl CoA thiolase (EC 2.3.1.16), encoded by PP_2137 or PP_2215.
- 3-Oxodecanoyl-CoA + CoA → Acetyl-CoA + Octanoyl-CoA (n-C8:0CoA) in the cytosol. 3 ketoacyl CoA thiolase (EC 2.3.1.16), encoded by PP_2137 or PP_2215.
- 3-Oxododecanoyl-CoA + CoA → Acetyl-CoA + Decanoyl-CoA (n-C10:0CoA) in the cytosol. 3 ketoacyl CoA thiolase (EC 2.3.1.16), encoded by PP_2137 or PP_2215.
- 3-Oxotetradecanoyl-CoA + CoA → Acetyl-CoA + Dodecanoyl-CoA (n-C12:0CoA) in the cytosol. 3 ketoacyl CoA thiolase (EC 2.3.1.16), encoded by PP_2137 or PP_2215.
- 3-Oxohexadecanoyl-CoA + CoA → Acetyl-CoA + Tetradecanoyl-CoA (n-C14:0CoA) in the cytosol. 3 ketoacyl CoA thiolase (EC 2.3.1.16), encoded by PP_2137 or PP_2215.
- H2O + L-Leucine + NAD+ ⇌ 4-Methyl-2-oxopentanoate + H+ + NADH + Ammonium in the cytosol. leucine dehydrogenase (EC 1.4.1.9), encoded by PP_4617.
- Hydrogen peroxide + H+ + NADH → 2 H2O + NAD+ in the cytosol. NADH peroxidase (EC 1.11.1.1), encoded by PP_2439 and PP_2440.
- 2-Hydroxy-2,4-pentadienoate + H2O → 4 Hydroxy 2 oxovalerate in the cytosol. 2 oxopent 4 enoate hydratase m xylene (EC 4.2.1.80), encoded by pWW0_094.
- 4 Hydroxy 2 oxovalerate → Acetaldehyde + Pyruvate in the cytosol. 4 hydroxy 2 oxopentanoate aldolase m xylene, encoded by pWW0_092.
- L-Allo-threonine ⇌ Acetaldehyde + Glycine in the cytosol. L allo Threonine Aldolase (EC 4.1.2.5), encoded by PP_0321.
- L-Arogenate + 2-Oxoglutarate ⇌ L-Glutamate + H+ + Prephenate in the cytosol. prephenate transaminase (EC 2.6.1.57), encoded by PP_1972.
- NADH + 2 Rubredoxin oxidized ⇌ H+ + NAD+ + 2 Rubredoxin reduced in the cytosol. Rubredoxin oxidoreductase reversible, encoded by PP_5315 and PP_5314.
- Choline phosphate + H2O → Choline + Phosphate in the cytosol. Choline_phosphate phosphatase, encoded by PP_5130.
- Ethanolamine phosphate + H2O → Ethanolamine + Phosphate in the cytosol. Ethanolamine_phosphate phosphatase, encoded by PP_5130.
- Acetyl-ACP + Malonate → Acetate + Malonyl-[acyl-carrier protein] in the cytosol. Malonyl-ACP transferase (EC 2.3.1.187), encoded by KPN_01563. KEGG R08944; MetaNetX MNXR101328.
- ATP + CoA + Phenylacetic acid → AMP + Phenylacetyl-CoA + Diphosphate in the cytosol. Phenylacetate---CoA ligase, encoded by 12633_02750.
- Formaldehyde + Reduced glutathione → S-(hydroxymethyl)glutathione(1-) in the cytosol. S-(hydroxymethyl)glutathione synthase Methane metabolism EC:4.4.1.22, encoded by 31800_02551.
- Cyanide ion + Thiosulfate → Sulfite + Thiocyanate in the cytosol. Sulfurtransferase (thiosulfate), encoded by 31800_03200 or 12633_05174 or 12633_05236.
- 4-carboxylatomethylenebut-2-en-4-olide + H2O → H+ + Maleylacetate in the cytosol. CARBOXYMETHYLENEBUTENOLIDASE-RXN, encoded by 31800_00983 or 31800_02671 or 31800_02958.
- Phosphorylase-limit dextrin (glycogenin-1,6{4[1,4-Glc], 4[1,4-Glc]}) → Glycogenin-G7G1 in the cytosol. Amylo-1,6-glucosidase, 4-alpha-glucanotransferase EC:2.4.1.25, encoded by 12633_03649.
- 3-Amino-2-oxopropyl phosphate + 1-deoxy-D-xylulose 5-phosphate → 2 H2O + H+ + Pyridoxine 5'-phosphate + Phosphate in the cytosol. Pyrodoxine-5-phosphate synthase c, encoded by 12633_04384.
- Indole + L-Serine → H2O + L-Tryptophan in the cytosol. Tryptophan synthase, encoded by 12633_00074.
- H+ + NADPH + O2 + Phenol → Catechol + H2O + NADP+ in the cytosol. phenol 2 monooxygenase), encoded by 31800_00803 and tomA1.
- L-arabinono-1,4-lactone + H+ + NADH → L-Arabinose + NAD+ in the cytosol. L-ARABINOSE-1-DEHYDROGENASE-RXN, encoded by a31800_00776.
- L-arabinono-1,4-lactone + H2O → L-arabinate + H+ in the cytosol. L-arabino-1,4-lactonase, encoded by a700447_02470.
- L-arabinate → 2-dehydro-3-deoxy L-arabinate + H2O in the cytosol. L-arabinate dehydratase, encoded by a31800_00780.
- 2-dehydro-3-deoxy L-arabinate → Glycolaldehyde + Pyruvate in the cytosol. 2-dehydro-3-deoxy L-arabinate aldolase, encoded by a31800_00775.
- 3'-Phosphoadenylylselenate + Glutaredoxin (reduced) → Glutaredoxin (oxidized) + 2 H+ + Adenosine 3',5'-bisphosphate + Selenite in the cytosol. phosphoadenylyl selenate reductase glutaredoxin (EC 1.8.4.8), encoded by PP_2328 and PP_5054.
- Glutaredoxin (oxidized) + 2 Reduced glutathione → Glutaredoxin (reduced) + Oxidized glutathione in the cytosol. glutaredoxin reductase (EC 1.8.4.2), encoded by PP_5054.
- 2 oxidized azurin + H2O + p-Cresol → 4-Hydroxybenzyl alcohol + 2 reduced azurin + 2 H+ in the compartment p. p-cresol methylhydroxylase, encoded by pchF and pchC.
- 4-Hydroxybenzyl alcohol + 2 oxidized azurin → 4-Hydroxybenzaldehyde + 2 reduced azurin + 2 H+ in the compartment p. p-cresol methylhydroxylase, encoded by 31800_2679 and 31800_2681.
- 4 reduced azurin + 4 H+ + O2 → 4 oxidized azurin + 2 H2O in the compartment p. Azurin recycle to oxidized state, no gene assigned.

Genes: PP_2328, PP_5215, PP_5069, PP_0510, PP_5054, PP_4188, PP_2674, PP_0481, PP_4829, PP_5270, nfnB, PP_2407, PP_1469, PP_0561, PP_4235, PP_4237, PP_2136, PP_1638, PP_s0001, PP_2214, PP_4285, pWW0_092, PP_2137, PP_2215, PP_4617, PP_2439, PP_2440, pWW0_094, PP_1972, PP_5315, PP_5314, PP_4762, PP_0321, PP_5130, PP_4846, KPN_01563, 12633_02750, 31800_02551, 31800_03200, 12633_05174, 12633_05236, 31800_00983, 31800_02671, 31800_02958, 12633_03649, 12633_04384, 12633_00074, 31800_00803, tomA1, pchF, pchC, 31800_2679, 31800_2681, a31800_00776, a700447_02470, a31800_00780, a31800_00775